Path2Models BMID000000140385: Pantothenate and CoA biosynthesis
Organism: Anaeromyxobacter dehalogenans (strain 2CP-1 / ATCC BAA-258)
20 reactions and 35 genes.
The model assigns no subsystems; reactions are grouped by the KEGG pathway of their KEGG reaction, so a group may be only a fragment of its pathway. Arrows are two-way because the pipeline did not curate directions.

- H(+) + 2 pyruvate <-> CO(2) + 2-acetyllactate in the intracellular. pyruvate:pyruvate acetaldehydetransferase (decarboxylating) (EC 2.2.1.6, 4.1.3.18), encoded by A2cp1_1076 or A2cp1_1985 or A2cp1_1986 or MetaCyc_GH35_2004_MONOMER or MetaCyc_GH35_2005_MONOMER.
- H(+) + 2-acetyllactate + NADPH <-> NADP(+) + 2,3-dihydroxy-3-methylbutanoate in the intracellular. 2,3-Dihydroxy-3-methylbutanoate:NADP+ oxidoreductase (isomerizing) (EC 1.1.1.86), encoded by A2cp1_1987 or MetaCyc_GH35_2006_MONOMER.
- 2,3-dihydroxy-3-methylbutanoate <-> H2O + 3-methyl-2-oxobutanoate in the intracellular. 2,3-Dihydroxy-3-methylbutanoate hydro-lyase (EC 4.2.1.9), encoded by A2cp1_4263 or MetaCyc_GH35_4319_MONOMER.
- 3-methyl-2-oxobutanoate + L-glutamate <-> L-valine zwitterion + 2-oxoglutarate in the intracellular. L-Valine:2-oxoglutarate aminotransferase (EC 2.6.1.42, 2.6.1.6), encoded by A2cp1_1179 or A2cp1_2839 or A2cp1_3577 or MetaCyc_GH35_1187_MONOMER or MetaCyc_GH35_3626_MONOMER.
- (6R)-5,10-methylenetetrahydrofolate + H2O + 3-methyl-2-oxobutanoate <-> (6S)-5,6,7,8-tetrahydrofolate + 2-dehydropantoate in the intracellular. 5,10-Methylenetetrahydrofolate:3-methyl-2-oxobutanoate hydroxymethyltransferase (EC 2.1.2.11), encoded by A2cp1_3823 or MetaCyc_GH35_3877_MONOMER.
- H(+) + NADPH + 2-dehydropantoate <-> NADP(+) + (R)-pantoate in the intracellular. (R)-Pantoate:NADP+ 2-oxidoreductase (EC 1.1.1.169), encoded by A2cp1_1681 or A2cp1_1790 or MetaCyc_GH35_1699_MONOMER or MetaCyc_GH35_1808_MONOMER.
- H(+) + diphosphate(3-) + AMP + (R)-pantothenate <-> beta-alanine zwitterion + ATP + (R)-pantoate in the intracellular. (R)-Pantoate:beta-alanine ligase (AMP-forming) (EC 6.3.2.1), encoded by A2cp1_3822 or MetaCyc_GH35_3876_MONOMER.
- H(+) + L-aspartate(1-) <-> CO(2) + beta-alanine zwitterion in the intracellular. L-aspartate 1-carboxy-lyase (beta-alanine-forming) (EC 4.1.1.11, 4.1.1.15), encoded by A2cp1_4194 or MetaCyc_GH35_4250_MONOMER.
- H2O + (R)-pantothenate <-> beta-alanine zwitterion + (R)-pantoate in the intracellular. Pantothenate amidohydrolase (EC 3.5.1.22), encoded by A2cp1_3822.
- H(+) + N-[(R)-4-phosphonatopantothenoyl]-L-cysteinate <-> CO(2) + D-pantetheine 4'-phosphate in the intracellular. N-[(R)-4'-Phosphopantothenoyl]-L-cysteine carboxy-lyase (EC 4.1.1.36), encoded by A2cp1_1587 or MetaCyc_GH35_1604_MONOMER.
- H(+) + D-pantetheine 4'-phosphate + ADP <-> pantetheine + ATP in the intracellular. ATP:pantothenate 4'-phosphotransferase (EC 2.7.1.33, 2.7.1.34), encoded by A2cp1_1572.
- H(+) + ATP + D-pantetheine 4'-phosphate <-> diphosphate(3-) + 3'-dephospho-CoA(2-) in the intracellular. ATP:pantetheine-4'-phosphate adenylyltransferase (EC 2.7.7.3), encoded by A2cp1_2205 or MetaCyc_GH35_2228_MONOMER.
- H(+) + CoA + ADP <-> ATP + 3'-dephospho-CoA(2-) in the intracellular. ATP:dephospho-CoA 3'-phosphotransferase (EC 2.7.1.24), encoded by A2cp1_2870 or MetaCyc_GH35_2909_MONOMER.
- H2O + 3'-dephospho-CoA(2-) <-> 2 H(+) + AMP + D-pantetheine 4'-phosphate in the intracellular. Dephospho-CoA nucleotidohydrolase (EC 3.6.1.9), encoded by A2cp1_2205.
- H2O + holo-[acyl-carrier protein] <-> apo-[acyl-carrier protein] + D-pantetheine 4'-phosphate in the intracellular. [Acyl-carrier-protein] 4'-pantetheine-phosphohydrolase (EC 3.1.4.14), no gene assigned.
- CoA + apo-[acyl-carrier protein] <-> adenosine 3',5'-bisphosphate + holo-[acyl-carrier protein] in the intracellular. CoA:apo-[acyl-carrier-protein] pantetheinephosphotransferase (EC 2.7.8.-, 2.7.8.7), encoded by A2cp1_2454 or MetaCyc_GH35_2484_MONOMER or MetaCyc_GH35_4096_MONOMER.
- H(+) + diphosphate(3-) + AMP + N-[(R)-4-phosphonatopantothenoyl]-L-cysteinate <-> ATP + (R)-4'-phosphopantothenate + L-cysteine zwitterion in the intracellular. (R)-4'-Phosphopantothenate:L-cysteine ligase (EC 6.3.2.5), encoded by A2cp1_1587.
- (R)-4'-phosphopantothenate + L-cysteine zwitterion + CTP(3-) <-> H(+) + diphosphate(3-) + CMP + N-[(R)-4-phosphonatopantothenoyl]-L-cysteinate in the intracellular. (R)-4'-Phosphopantothenate:L-cysteine ligase (EC 6.3.2.5), encoded by A2cp1_1587 or MetaCyc_GH35_1604_MONOMER.
- H(+) + N-[(R)-4-phosphonatopantothenoyl]-L-cysteinate + ADP <-> ATP + N-[(R)-pantothenoyl]-L-cysteinate in the intracellular. ATP:pantothenate 4'-phosphotransferase (EC 2.7.1.33), encoded by A2cp1_1572.
- H(+) + (R)-4'-phosphopantothenate + ADP <-> ATP + (R)-pantothenate in the intracellular. ATP:pantothenate 4'-phosphotransferase (EC 2.7.1.33), encoded by A2cp1_1572 or MetaCyc_GH35_1589_MONOMER.